Reactions with no subsystem in an organism or community that the file does not name (part 126 of 162)
Subsystem of consensus_com (YunliEricHsieh/IMIC), a genome-scale metabolic model of an organism or community that the file does not name. It holds 46886 reactions and 11786 genes.

35512. MNXR192609_c11
   MNXM3 + MNXM270 → MNXM1 + MNXM40333 + MNXM1105927  (cytosol_11)
   Genes: HRD57_05265

35513. MNXR192638_c11
   MNXM1 + MNXM3 + MNXM1105927 → MNXM11 + MNXM1105936  (cytosol_11)
   Genes: HRD57_05265

35514. MNXR153198_c11
   MNXM90 + MNXM1105936 → MNXM457 + MNXM1105762  (cytosol_11)
   Genes: HRD57_09700

35515. MNXR157283_c11
   MNXM1105762 + MNXM12236 → MNXM1105936 + MNXM12233  (cytosol_11)
   Genes: HRD57_12860

35516. MNXR153298_c11
   H2O + MNXM1105731 + MNXM1105936 → MNXM23 + MNXM729302 + MNXM1105762  (cytosol_11)
   Genes: HRD57_07955

35517. MNXR101753_c11
   MNXM1 + MNXM1105762 + MNXM1102150 → MNXM1105936 + MNXM1104393  (cytosol_11)

35518. MNXR145582_c11
   MNXM123 + MNXM1104393 → MNXM1 + MNXM1103936 + MNXM738804  (cytosol_11)
   Genes: HRD57_04060

35519. MNXR191099_c11
   MNXM3 + MNXM1103936 + MNXM39 → MNXM40333 + MNXM9 + MNXM1102376  (cytosol_11)
   Genes: HRD57_05705

35520. MNXR190625_c11
   MNXM1103365 + MNXM1102376 → MNXM1103936 + MNXM1104518  (cytosol_11)

35521. MNXR188117_c11
   MNXM1103936 + MNXM737787 → H2O + MNXM29 + MNXM1102150  (cytosol_11)
   Genes: HRD57_11540

35522. MNXR188456_c11
   MNXM5 + MNXM1102150 → MNXM738702 + MNXM511  (cytosol_11)
   Genes: HRD57_02740

35523. MNXR188454_c11
   H2O + MNXM511 → MNXM1 + MNXM1102376  (cytosol_11)
   Genes: HRD57_02740 or HRD57_05705

35524. BIOMASS_Reaction_11
   48.6015 H2O + 0.000447 MNXM5 + 54.1248 MNXM3 + 0.001831 MNXM8 + 0.26316 MNXM741173 + 0.513689 MNXM1105732 + 0.000576 MNXM727276 + 0.612638 MNXM29 + 0.000223 MNXM256 + 0.000223 MNXM270 + 0.09158 MNXM738068 + 0.215096 MNXM1103553 + 0.026166 MNXM286 + 0.000223 MNXM1102072 + 0.241055 MNXM1108206 + 0.000223 MNXM1102376 + 0.000223 MNXM1103936 + 0.241055 MNXM1107821 + 0.221055 MNXM114 + 0.26316 MNXM37 + 0.153686 MNXM738804 + 0.094738 MNXM1107769 + 0.343161 MNXM1106164 + 0.215792 MNXM737787 + 0.253687 MNXM142 + 0.295792 MNXM739527 + 0.005205 MNXM128 + 0.000223 MNXM1105936 + 0.004338 MNXM58 + 0.005205 MNXM735978 + 0.007808 MNXM726712 + 0.0001 MNXM90960 + 0.144104 MNXM1101474 + 0.133508 MNXM1103718 + 0.000709 MNXM731166 + 0.0001 MNXM223 + 0.006715 MNXM726711 + 0.000223 MNXM1102150 + 0.185265 MNXM741664 + 0.137896 MNXM76 + 0.290529 MNXM728337 + 0.195193 MNXM95 + 0.008675 MNXM653 + 0.000691 MNXM2255 + 0.1 MNXM739668 + 0.027017 MNXM344 + 0.027017 MNXM360 + 0.026166 MNXM394 + 0.000223 MNXM161 + 0.056843 MNXM741553 + 0.423162 MNXM199 + 0.000341 MNXM729215 + 0.450531 MNXM1106761 → 53.95 MNXM1 + 53.95 MNXM40333 + 53.9457 MNXM9 + 0.773903 MNXM11 + BIOMASS  (cytosol_11)

35525. MNXR188513_c11_r
   MNXM11 + MNXM1103300 → MNXM1 + MNXM3 + MNXM1108016  (cytosol_11)
   Genes: HRD57_01725 or HRD57_05135

35526. MNXR188513_c11
   MNXM1 + MNXM3 + MNXM1108016 → MNXM11 + MNXM1103300  (cytosol_11)
   Genes: HRD57_01725 or HRD57_05135

35527. MNXR188487_c11
   MNXM3 + MNXM729302 + MNXM1103300 → MNXM1 + MNXM11 + MNXM728294 + MNXM8  (cytosol_11)
   Genes: HRD57_04500

35528. MNXR192639_c11_r
   MNXM11 + MNXM1105937 → MNXM3 + MNXM1105928  (cytosol_11)
   Genes: HRD57_05265

35529. MNXR192639_c11
   MNXM3 + MNXM1105928 → MNXM11 + MNXM1105937  (cytosol_11)
   Genes: HRD57_05265

35530. MNXR152166_c11_r
   MNXM11 + MNXM1104702 → MNXM1101474 + MNXM1106068  (cytosol_11)
   Genes: HRD57_09215

35531. MNXR190850_c11
   H2O + MNXM3 + MNXM37 + MNXM1101474 → 2 MNXM1 + MNXM40333 + MNXM9 + MNXM741173 + MNXM1103718  (cytosol_11)
   Genes: HRD57_03755

35532. MNXR153302_c11
   MNXM1 + MNXM1103718 + MNXM737414 → MNXM11 + MNXM736328  (cytosol_11)
   Genes: HRD57_10715

35533. MNXR146658_c11_r
   MNXM11 + MNXM1104529 → MNXM1101474 + MNXM729920  (cytosol_11)
   Genes: HRD57_12120

35534. MNXR144933_c11
   MNXM1 + MNXM1101474 + MNXM1106067 → MNXM11 + MNXM1104754  (cytosol_11)
   Genes: HRD57_08520

35535. MNXR125647_c11
   MNXM1104754 + MNXM733032 → MNXM1104823 + MNXM733171  (cytosol_11)

35536. MNXR188529_c11
   H2O + MNXM1104823 → MNXM9 + MNXM1103104  (cytosol_11)
   Genes: HRD57_12005

35537. MNXR133772_c11
   MNXM9 + MNXM1103104 → MNXM158 + MNXM1103205  (cytosol_11)
   Genes: HRD57_00770

35538. MNXR188521_c11
   MNXM1 + MNXM274 + MNXM1103205 → MNXM9 + MNXM1102169  (cytosol_11)
   Genes: HRD57_00805

35539. MNXR153408_c11
   MNXM9 + MNXM492 → MNXM158 + MNXM1108138  (cytosol_11)
   Genes: HRD57_00770 or HRD57_00805

35540. MNXR146101_c11
   MNXM1108138 → MNXM732594  (cytosol_11)
   Genes: HRD57_09245

35541. MNXR153400_c11
   MNXM732594 → MNXM75 + MNXM739945  (cytosol_11)
   Genes: HRD57_04630 or HRD57_00775

35542. MNXR144947_c11
   MNXM9 + MNXM8 + MNXM739945 → MNXM1 + MNXM10 + MNXM1108073  (cytosol_11)
   Genes: HRD57_07825

35543. MNXR106516_c11
   MNXM1 + MNXM10 + MNXM737340 → MNXM8 + MNXM25  (cytosol_11)
   Genes: HRD57_09610

35544. MNXR188878_c11
   MNXM3 + MNXM727276 + MNXM25 → MNXM40333 + MNXM9 + MNXM1104774  (cytosol_11)

35545. MNXR190460_c11
   MNXM1104774 + MNXM716 → MNXM1105939 + MNXM25  (cytosol_11)

35546. MNXR190462_c11
   MNXM727276 + MNXM1105939 → MNXM1104774 + MNXM1104266  (cytosol_11)

35547. MNXR190494_c11
   2 MNXM1104266 → MNXM727276 + MNXM1103802  (cytosol_11)

35548. MNXR145223_c11
   H2O + MNXM1104266 + MNXM1103802 → MNXM1 + MNXM727276 + MNXM1104235  (cytosol_11)
   Genes: HRD57_08750

35549. MNXR107303_c11
   2 MNXM1 + 2 MNXM10 + MNXM1104235 → 2 MNXM8 + MNXM727276 + MNXM1105057  (cytosol_11)
   Genes: HRD57_08745

35550. MNXR145601_c11
   MNXM3 + MNXM1105057 → MNXM1 + MNXM40333 + MNXM738283  (cytosol_11)
   Genes: HRD57_11370

35551. MNXR153048_c11
   2 MNXM1 + MNXM1137656 + 2 MNXM490899 → H2O + MNXM739275 + MNXM729383  (cytosol_11)
   Genes: HRD57_02415

35552. MNXR100098_c11
   MNXM1 + MNXM738702 + MNXM729383 → MNXM5 + 2 MNXM490899  (cytosol_11)
   Genes: HRD57_08155 or HRD57_11985

35553. MNXR100446_c11
   MNXM732620 + 2 MNXM490899 → 2 H2O + MNXM729383  (cytosol_11)
   Genes: HRD57_11105

35554. MNXR191861_c11
   MNXM729383 + MNXM727871 → 2 MNXM490899 + MNXM1108062  (cytosol_11)
   Genes: HRD57_00365

35555. MNXR100136_c11
   H2O + MNXM490899 → MNXM741173 + MNXM683  (cytosol_11)
   Genes: HRD57_09575

35556. MNXR95828_c11
   H2O + MNXM683 → MNXM29 + MNXM738068  (cytosol_11)
   Genes: HRD57_02725 or HRD57_02895

35557. MNXR188139_c11
   MNXM1104266 + MNXM29 → MNXM727276 + MNXM114087  (cytosol_11)

35558. MNXR188139_c11_r
   MNXM727276 + MNXM114087 → MNXM1104266 + MNXM29  (cytosol_11)

35559. MNXR190515_c11
   MNXM3 + MNXM1104266 + MNXM60 → MNXM1 + MNXM40333 + MNXM9 + MNXM1106093  (cytosol_11)
   Genes: HRD57_08250 or HRD57_08270 or (HRD57_08250 and HRD57_08270) or (HRD57_08250 and HRD57_08255 and HRD57_08260 and HRD57_08270) or (HRD57_08250 and HRD57_08255 and HRD57_08260 and HRD57_08270 and HRD57_11960)

35560. MNXR188301_c11
   23 MNXM1 + 16 MNXM738702 + MNXM1104266 + 8 MNXM1106093 → 7 H2O + 16 MNXM5 + MNXM236 + 9 MNXM727276 + 8 MNXM13  (cytosol_11)
   Genes: HRD57_09110 or (HRD57_08265 and HRD57_09110)

35561. rxn90070_c11
   MNXM1 + MNXM13 + 2 MNXM169 → MNXM39 + 2 MNXM178  (cytosol_11)
   Genes: HRD57_11685

35562. MNXR159580_c11_r
   H2O + MNXM606 + MNXM178 → MNXM1 + MNXM1168 + MNXM169  (cytosol_11)

35563. MNXR159580_c11
   MNXM1 + MNXM1168 + MNXM169 → H2O + MNXM606 + MNXM178  (cytosol_11)

35564. MNXR100874_c11
   MNXM1 + MNXM10 + MNXM606 → H2O + MNXM8 + MNXM83  (cytosol_11)
   Genes: HRD57_08620

35565. MNXR100796_c11
   MNXM83 → MNXM132  (cytosol_11)
   Genes: HRD57_11385

35566. MNXR111770_c11
   MNXM132 → MNXM1 + MNXM11 + MNXM3288  (cytosol_11)

35567. MNXR145051_c11_r
   MNXM11 + MNXM1105977 → MNXM3 + MNXM1106068  (cytosol_11)
   Genes: HRD57_06605

35568. MNXR152166_c11
   MNXM1101474 + MNXM1106068 → MNXM11 + MNXM1104702  (cytosol_11)
   Genes: HRD57_09215

35569. MNXR152254_c11
   MNXM1104702 → MNXM1104754  (cytosol_11)
   Genes: HRD57_08525 or HRD57_10450

35570. MNXR152254_c11_r
   MNXM1104754 → MNXM1104702  (cytosol_11)
   Genes: HRD57_08525 or HRD57_10450

35571. MNXR152269_c11
   MNXM1106067 + MNXM1104702 → MNXM1104754 + MNXM1106068  (cytosol_11)
   Genes: HRD57_08520

35572. MNXR152269_c11_r
   MNXM1104754 + MNXM1106068 → MNXM1106067 + MNXM1104702  (cytosol_11)
   Genes: HRD57_08520

35573. MNXR190084_c11
   MNXM726339 + MNXM1104702 → H2O + MNXM3379  (cytosol_11)
   Genes: HRD57_12120

35574. MNXR145051_c11
   MNXM3 + MNXM1106068 → MNXM11 + MNXM1105977  (cytosol_11)
   Genes: HRD57_06605

35575. MNXR157770_c11
   4 MNXM1105977 → 4 MNXM1 + 4 MNXM40333 + MNXM1093066  (cytosol_11)

35576. MNXR157746_c11
   MNXM1093066 → MNXM1092602  (cytosol_11)
   Genes: HRD57_06610

35577. MNXR157766_c11
   4 MNXM9 + MNXM1092602 → 4 MNXM1106065  (cytosol_11)

35578. MNXR192432_c11
   H2O + MNXM1106065 → MNXM9 + MNXM1137670  (cytosol_11)
   Genes: HRD57_01150

35579. MNXR191953_c11
   MNXM3 + MNXM1137670 → MNXM1 + MNXM40333 + MNXM1105858  (cytosol_11)
   Genes: HRD57_04620 or HRD57_08545 or HRD57_09065

35580. MNXR191107_c11
   MNXM1105858 → MNXM1105856  (cytosol_11)
   Genes: HRD57_03145

35581. MNXR102549_c11
   MNXM1105856 → MNXM1106066  (cytosol_11)
   Genes: HRD57_12160 or HRD57_00175

35582. MNXR102549_c11_r
   MNXM1106066 → MNXM1105856  (cytosol_11)
   Genes: HRD57_12160 or HRD57_00175

35583. MNXR191105_c11
   MNXM5 + MNXM1105856 → MNXM1 + MNXM738702 + MNXM1104491  (cytosol_11)
   Genes: HRD57_02870

35584. MNXR188641_c11
   H2O + MNXM1104491 → MNXM1 + MNXM734080  (cytosol_11)
   Genes: HRD57_01750

35585. MNXR153095_c11
   4 MNXM1 + MNXM3 + MNXM727276 + MNXM217 → MNXM11 + MNXM728294 + MNXM732898  (cytosol_11)

35586. MNXR146618_c11_r
   MNXM1 + MNXM11 + MNXM728294 + MNXM741216 → MNXM3 + MNXM76 + MNXM90668  (cytosol_11)
   Genes: HRD57_07505

35587. MNXR94759_c11
   MNXM3 + MNXM3447 + MNXM1107981 → MNXM11 + MNXM728294 + MNXM3693  (cytosol_11)

35588. MNXR147981_c11_r
   MNXM1 + MNXM11 + MNXM728294 + MNXM741305 → MNXM3 + MNXM1105732 + MNXM89576  (cytosol_11)
   Genes: HRD57_05680

35589. MNXR95693_c11
   MNXM1105732 → MNXM1105731  (cytosol_11)
   Genes: HRD57_02840 or HRD57_11440

35590. MNXR190644_c11
   MNXM3 + 2 MNXM1105731 → MNXM1 + MNXM40333 + MNXM9 + MNXM1104679  (cytosol_11)
   Genes: HRD57_11465

35591. MNXR146695_c11
   MNXM3 + MNXM1446 + MNXM1104679 → MNXM1 + MNXM40333 + MNXM9 + MNXM732166  (cytosol_11)
   Genes: HRD57_11460

35592. MNXR96324_c11
   4 MNXM1 + MNXM727276 + MNXM726805 → MNXM1104774 + MNXM732898  (cytosol_11)

35593. MNXR160151_c11
   MNXM1104774 + MNXM1092867 → MNXM25 + MNXM1092868  (cytosol_11)

35594. MNXR157846_c11
   MNXM727276 + MNXM1092868 → MNXM1104266 + MNXM1093064  (cytosol_11)

35595. MNXR157847_c11
   H2O + MNXM1093064 → MNXM1 + MNXM727276 + MNXM289  (cytosol_11)

35596. MNXR173403_c11
   H2O + 2 MNXM1 + MNXM1015 → MNXM732376 + MNXM729302 + MNXM13  (cytosol_11)

35597. MNXR190650_c11_r
   MNXM727276 + MNXM13 + MNXM405 → MNXM1 + MNXM1104774 + MNXM29  (cytosol_11)

35598. MNXR188864_c11
   MNXM1 + MNXM738702 + MNXM1104774 → MNXM5 + MNXM727276 + MNXM172  (cytosol_11)

35599. MNXR104540_c11
   H2O + MNXM8 + MNXM172 → 2 MNXM1 + MNXM10 + MNXM25  (cytosol_11)
   Genes: HRD57_12880

35600. MNXR99876_c11
   MNXM1 + MNXM10 + MNXM77 → MNXM8 + MNXM66  (cytosol_11)
   Genes: HRD57_07550

35601. MNXR99877_c11
   MNXM5 + MNXM66 → MNXM1 + MNXM738702 + MNXM77  (cytosol_11)
   Genes: HRD57_07550

35602. MNXR96347_c11
   H2O + 2 MNXM1 + MNXM802 → MNXM144 + MNXM729302 + MNXM13  (cytosol_11)

35603. MNXR110693_c11_r
   MNXM75 + MNXM13 → MNXM1 + MNXM244  (cytosol_11)

35604. MNXR151144_c11
   MNXM1 + MNXM726915 → MNXM13 + MNXM829  (cytosol_11)
   Genes: HRD57_04425

35605. MNXR188585_c11_r
   MNXM10 + MNXM13 + MNXM1104535 → MNXM8 + MNXM727276 + MNXM404  (cytosol_11)

35606. MNXR188585_c11
   MNXM8 + MNXM727276 + MNXM404 → MNXM10 + MNXM13 + MNXM1104535  (cytosol_11)

35607. MNXR100289_c11
   MNXM1 + MNXM10 + MNXM20 + MNXM37 → MNXM8 + 2 MNXM741173  (cytosol_11)
   Genes: HRD57_05900

35608. MNXR95923_c11
   MNXM741173 + MNXM276 → MNXM1 + MNXM20 + MNXM738804  (cytosol_11)
   Genes: HRD57_02925

35609. MNXR190814_c11
   H2O + MNXM1 + MNXM1103302 → MNXM729302 + MNXM1104823  (cytosol_11)
   Genes: HRD57_06055

35610. MNXR188974_c11
   MNXM3 + MNXM1104823 → MNXM40333 + MNXM1102128  (cytosol_11)
   Genes: HRD57_08630 or HRD57_08430

35611. MNXR188501_c11
   MNXM3 + MNXM1102128 → MNXM40333 + MNXM1101474  (cytosol_11)
   Genes: HRD57_12125

35612. MNXR152165_c11
   MNXM1 + MNXM1101474 + MNXM1106065 → MNXM11 + MNXM1104702  (cytosol_11)
   Genes: HRD57_09215

35613. MNXR153029_c11_r
   MNXM1 + MNXM11 + MNXM728294 + MNXM741178 → MNXM3 + MNXM1107821 + MNXM90665  (cytosol_11)
   Genes: HRD57_07120

35614. MNXR192440_c11
   H2O + MNXM1107821 → MNXM729302 + MNXM1108206  (cytosol_11)
   Genes: HRD57_03600

35615. MNXR138060_c11
   MNXM3 + MNXM1108206 + MNXM732471 → MNXM1 + MNXM11 + MNXM728294 + MNXM722743  (cytosol_11)
   Genes: HRD57_05060

35616. MNXR153297_c11_r
   MNXM1 + MNXM11 + MNXM728294 + MNXM729660 → MNXM3 + MNXM738068 + MNXM162355  (cytosol_11)
   Genes: HRD57_13040

35617. MNXR153297_c11
   MNXM3 + MNXM738068 + MNXM162355 → MNXM1 + MNXM11 + MNXM728294 + MNXM729660  (cytosol_11)
   Genes: HRD57_13040

35618. MNXR145213_c11_r
   MNXM1 + MNXM11 + MNXM728294 + MNXM741222 → MNXM3 + MNXM1107769 + MNXM90878  (cytosol_11)
   Genes: HRD57_11290

35619. MNXR145213_c11
   MNXM3 + MNXM1107769 + MNXM90878 → MNXM1 + MNXM11 + MNXM728294 + MNXM741222  (cytosol_11)
   Genes: HRD57_11290

35620. MNXR146137_c11_r
   2 MNXM1 + MNXM11 + MNXM728294 + MNXM732984 → MNXM3 + MNXM114 + MNXM90667  (cytosol_11)
   Genes: HRD57_08405

35621. MNXR146137_c11
   MNXM3 + MNXM114 + MNXM90667 → 2 MNXM1 + MNXM11 + MNXM728294 + MNXM732984  (cytosol_11)
   Genes: HRD57_08405

35622. MNXR146738_c11_r
   MNXM1 + MNXM11 + MNXM728294 + MNXM741267 → MNXM3 + MNXM199 + MNXM90885  (cytosol_11)
   Genes: HRD57_03665

35623. MNXR96230_c11
   MNXM20 + MNXM199 → MNXM732866 + MNXM741173  (cytosol_11)
   Genes: HRD57_01830

35624. MNXR188277_c11
   H2O + MNXM732866 + MNXM1104266 → MNXM1 + MNXM727276 + MNXM730929  (cytosol_11)

35625. MNXR96880_c11
   2 MNXM1 + MNXM735438 + MNXM735625 → 2 H2O + 2 MNXM13 + MNXM351  (cytosol_11)
   Genes: HRD57_05290

35626. MNXR146109_c11
   1.5 MNXM735438 + MNXM351 → 3 H2O + MNXM1108136  (cytosol_11)
   Genes: HRD57_11550

35627. MNXR99471_c11
   MNXM1108136 + MNXM726711 → 2 MNXM1 + MNXM249  (cytosol_11)

35628. MNXR155392_c11
   H2O + MNXM1 + MNXM761 → MNXM729302 + MNXM158  (cytosol_11)
   Genes: HRD57_09255 or HRD57_11340

35629. MNXR188712_c11
   MNXM1104056 + MNXM158 → H2O + MNXM2276  (cytosol_11)

35630. MNXR188980_c11
   MNXM1104453 + MNXM158 → MNXM11 + MNXM1104823  (cytosol_11)
   Genes: HRD57_05725 or HRD57_11535

35631. MNXR125647_c11_r
   MNXM1104823 + MNXM733171 → MNXM1104754 + MNXM733032  (cytosol_11)

35632. MNXR152763_c11
   MNXM1104529 + MNXM733032 → MNXM1104823 + MNXM1101902  (cytosol_11)
   Genes: HRD57_02905

35633. MNXR152763_c11_r
   MNXM1104823 + MNXM1101902 → MNXM1104529 + MNXM733032  (cytosol_11)
   Genes: HRD57_02905

35634. MNXR189886_c11
   H2O + MNXM1104529 → MNXM1 + MNXM1105881 + MNXM1102128  (cytosol_11)
   Genes: HRD57_06450 or HRD57_10450

35635. MNXR146332_c11
   MNXM741334 + MNXM1102128 → H2O + MNXM729076 + MNXM572  (cytosol_11)
   Genes: HRD57_05075 or HRD57_08820 or (HRD57_04265 and HRD57_04270)

35636. MNXR101938_c11
   MNXM3 + MNXM572 → MNXM40333 + MNXM452  (cytosol_11)
   Genes: HRD57_12125

35637. MNXR154205_c11
   MNXM40333 + MNXM1091713 → MNXM3 + MNXM1091714  (cytosol_11)
   Genes: HRD57_11220

35638. MNXR94761_c11
   MNXM3 + MNXM3448 + MNXM1107900 → MNXM11 + MNXM728294 + MNXM739592  (cytosol_11)

35639. MNXR153042_c11_r
   MNXM1 + MNXM11 + MNXM728294 + MNXM730168 → MNXM3 + MNXM1108206 + MNXM90752  (cytosol_11)
   Genes: HRD57_11285

35640. MNXR153021_c11
   H2O + MNXM3 + MNXM1108206 + MNXM37 → MNXM1 + MNXM11 + MNXM728294 + MNXM741173 + MNXM1107821  (cytosol_11)
   Genes: HRD57_04245

35641. MNXR153029_c11
   MNXM3 + MNXM1107821 + MNXM90665 → MNXM1 + MNXM11 + MNXM728294 + MNXM741178  (cytosol_11)
   Genes: HRD57_07120

35642. MNXR145486_c11_r
   MNXM1 + MNXM11 + MNXM728294 + MNXM741246 → MNXM3 + MNXM1106164 + MNXM90881  (cytosol_11)
   Genes: HRD57_12965

35643. MNXR189927_c11
   MNXM20 + MNXM1106164 → MNXM741173 + MNXM1108542  (cytosol_11)

35644. MNXR189927_c11_r
   MNXM741173 + MNXM1108542 → MNXM20 + MNXM1106164  (cytosol_11)

35645. MNXR188327_c11
   MNXM1 + MNXM1106164 → MNXM13 + MNXM943  (cytosol_11)
   Genes: HRD57_00460

35646. MNXR97139_c11
   MNXM20 + MNXM943 → H2O + MNXM1 + MNXM741173 + MNXM1438  (cytosol_11)

35647. MNXR103138_c11
   2 H2O + MNXM8 + MNXM1438 → MNXM1 + MNXM10 + MNXM792  (cytosol_11)

35648. MNXR100331_c11
   MNXM1 + MNXM10 + MNXM69 → MNXM8 + MNXM222  (cytosol_11)
   Genes: HRD57_05895 or HRD57_08210

35649. MNXR100338_c11
   MNXM735438 + MNXM222 → MNXM69 + MNXM732620  (cytosol_11)
   Genes: HRD57_04760

35650. MNXR113545_c11
   MNXM192 + MNXM69 → MNXM172 + MNXM29  (cytosol_11)

35651. MNXR104541_c11
   H2O + MNXM5 + MNXM172 → 2 MNXM1 + MNXM738702 + MNXM25  (cytosol_11)
   Genes: HRD57_05915 or HRD57_12880

35652. MNXR97005_c11
   MNXM1 + MNXM738702 + MNXM738068 → MNXM5 + MNXM1105732 + MNXM124865  (cytosol_11)
   Genes: HRD57_02100

35653. MNXR95698_c11
   MNXM20 + MNXM1105732 → MNXM741173 + MNXM23  (cytosol_11)
   Genes: HRD57_06535

35654. MNXR102391_c11
   MNXM3 + MNXM23 + MNXM60 → MNXM1 + MNXM40333 + MNXM9 + MNXM46  (cytosol_11)
   Genes: HRD57_06400 or HRD57_02980 or HRD57_02990

35655. MNXR190856_c11
   H2O + MNXM1 + MNXM1104207 → MNXM729302 + MNXM1103104  (cytosol_11)
   Genes: HRD57_00780 or HRD57_03525

35656. MNXR188986_c11
   MNXM3 + MNXM1103104 → MNXM1 + MNXM40333 + MNXM1104823  (cytosol_11)
   Genes: HRD57_11500

35657. MNXR155472_c11
   H2O + MNXM1 + MNXM1092497 → MNXM421 + MNXM331  (cytosol_11)

35658. MNXR100288_c11
   MNXM331 → MNXM741173  (cytosol_11)
   Genes: HRD57_05435

35659. MNXR140043_c11
   MNXM3 + MNXM741173 + MNXM722728 → MNXM1 + MNXM40333 + MNXM9 + MNXM281  (cytosol_11)
   Genes: HRD57_03670

35660. MNXR190874_c11
   MNXM1 + MNXM529 → MNXM13 + MNXM1106164  (cytosol_11)
   Genes: HRD57_02250

35661. MNXR188332_c11
   MNXM1106164 → MNXM1106165  (cytosol_11)
   Genes: HRD57_11440

35662. MNXR188332_c11_r
   MNXM1106165 → MNXM1106164  (cytosol_11)
   Genes: HRD57_11440

35663. MNXR146630_c11
   MNXM3 + MNXM1106164 + MNXM741612 → MNXM1 + MNXM40333 + MNXM9 + MNXM739165  (cytosol_11)
   Genes: HRD57_11790

35664. MNXR153304_c11
   MNXM1 + MNXM1103718 + MNXM90512 → MNXM11 + MNXM736325  (cytosol_11)

35665. MNXR190476_c11_r
   MNXM11 + MNXM3196 → MNXM1104453 + MNXM1156  (cytosol_11)
   Genes: HRD57_12950

35666. MNXR188491_c11
   MNXM1 + MNXM1104453 + MNXM274 → MNXM11 + MNXM1108016  (cytosol_11)
   Genes: HRD57_04495

35667. MNXR146535_c11_r
   MNXM11 + MNXM5574 → MNXM1104453 + MNXM740930  (cytosol_11)
   Genes: HRD57_12950

35668. MNXR189022_c11
   MNXM1104453 + MNXM174 → MNXM11 + MNXM1104385  (cytosol_11)
   Genes: HRD57_06475

35669. MNXR188149_c11
   H2O + MNXM3 + MNXM37 + MNXM1104385 → 2 MNXM1 + MNXM11 + MNXM728294 + MNXM741173 + MNXM1101285  (cytosol_11)
   Genes: HRD57_00750

35670. MNXR188121_c11
   MNXM286 + MNXM1101285 → MNXM1103285 + MNXM735047  (cytosol_11)
   Genes: HRD57_12055

35671. MNXR190581_c11_r
   MNXM40333 + MNXM1103285 → MNXM728294 + MNXM1103553  (cytosol_11)
   Genes: HRD57_00980

35672. MNXR189187_c11
   MNXM1103553 + MNXM1103715 → MNXM1 + MNXM1104880 + MNXM1103285  (cytosol_11)

35673. MNXR189187_c11_r
   MNXM1 + MNXM1104880 + MNXM1103285 → MNXM1103553 + MNXM1103715  (cytosol_11)

35674. MNXR189646_c11
   H2O + MNXM1103553 → MNXM1 + MNXM397 + MNXM39  (cytosol_11)

35675. MNXR190200_c11
   MNXM1 + MNXM1103718 + MNXM731668 → MNXM11 + MNXM1104403  (cytosol_11)
   Genes: HRD57_10715

35676. MNXR145988_c11
   MNXM1104403 + MNXM66 → MNXM1 + MNXM1103302 + MNXM734044  (cytosol_11)

35677. MNXR190870_c11
   MNXM3 + MNXM1103302 → MNXM40333 + MNXM1102191  (cytosol_11)
   Genes: HRD57_08630

35678. MNXR188503_c11
   MNXM3 + MNXM1102191 → MNXM40333 + MNXM1103718  (cytosol_11)
   Genes: HRD57_12125

35679. MNXR153308_c11
   MNXM1 + MNXM1103718 + MNXM90510 → MNXM11 + MNXM736316  (cytosol_11)
   Genes: HRD57_10715

35680. MNXR145990_c11
   MNXM736316 + MNXM66 → MNXM1 + MNXM1103302 + MNXM739994  (cytosol_11)

35681. MNXR136194_c11_r
   45 MNXM1 + 45 MNXM1103302 + MNXM7696 → MNXM2843 + 45 MNXM740148  (cytosol_11)
   Genes: HRD57_06975 or HRD57_07010 or HRD57_07060

35682. MNXR136194_c11
   MNXM2843 + 45 MNXM740148 → 45 MNXM1 + 45 MNXM1103302 + MNXM7696  (cytosol_11)
   Genes: HRD57_06975 or HRD57_07010 or HRD57_07060

35683. MNXR136285_c11_r
   24 MNXM1 + 24 MNXM1103302 + MNXM5882 → 24 MNXM740148 + MNXM6247  (cytosol_11)
   Genes: HRD57_06975 or HRD57_07010 or HRD57_07060

35684. MNXR136285_c11
   24 MNXM740148 + MNXM6247 → 24 MNXM1 + 24 MNXM1103302 + MNXM5882  (cytosol_11)
   Genes: HRD57_06975 or HRD57_07010 or HRD57_07060

35685. MNXR136286_c11_r
   24 MNXM1 + 24 MNXM1103302 + MNXM5827 → 24 MNXM740148 + MNXM6246  (cytosol_11)
   Genes: HRD57_06975 or HRD57_07010 or HRD57_07060

35686. MNXR136286_c11
   24 MNXM740148 + MNXM6246 → 24 MNXM1 + 24 MNXM1103302 + MNXM5827  (cytosol_11)
   Genes: HRD57_06975 or HRD57_07010 or HRD57_07060

35687. MNXR136287_c11_r
   24 MNXM1 + 24 MNXM1103302 + MNXM5933 → 24 MNXM740148 + MNXM6248  (cytosol_11)
   Genes: HRD57_06975 or HRD57_07010 or HRD57_07060

35688. MNXR136287_c11
   24 MNXM740148 + MNXM6248 → 24 MNXM1 + 24 MNXM1103302 + MNXM5933  (cytosol_11)
   Genes: HRD57_06975 or HRD57_07010 or HRD57_07060

35689. MNXR136288_c11_r
   24 MNXM1 + 24 MNXM1103302 + MNXM5792 → 24 MNXM740148 + MNXM6242  (cytosol_11)
   Genes: HRD57_06975 or HRD57_07010 or HRD57_07060

35690. MNXR136288_c11
   24 MNXM740148 + MNXM6242 → 24 MNXM1 + 24 MNXM1103302 + MNXM5792  (cytosol_11)
   Genes: HRD57_06975 or HRD57_07010 or HRD57_07060

35691. MNXR136289_c11_r
   24 MNXM1 + 24 MNXM1103302 + MNXM5622 → 24 MNXM740148 + MNXM6240  (cytosol_11)
   Genes: HRD57_06975 or HRD57_07010 or HRD57_07060

35692. MNXR136289_c11
   24 MNXM740148 + MNXM6240 → 24 MNXM1 + 24 MNXM1103302 + MNXM5622  (cytosol_11)
   Genes: HRD57_06975 or HRD57_07010 or HRD57_07060

35693. MNXR136290_c11_r
   24 MNXM1 + 24 MNXM1103302 + MNXM5797 → 24 MNXM740148 + MNXM6245  (cytosol_11)
   Genes: HRD57_06975 or HRD57_07010 or HRD57_07060

35694. MNXR136290_c11
   24 MNXM740148 + MNXM6245 → 24 MNXM1 + 24 MNXM1103302 + MNXM5797  (cytosol_11)
   Genes: HRD57_06975 or HRD57_07010 or HRD57_07060

35695. MNXR136291_c11_r
   24 MNXM1 + 24 MNXM1103302 + MNXM5794 → 24 MNXM740148 + MNXM6244  (cytosol_11)
   Genes: HRD57_06975 or HRD57_07010 or HRD57_07060

35696. MNXR136291_c11
   24 MNXM740148 + MNXM6244 → 24 MNXM1 + 24 MNXM1103302 + MNXM5794  (cytosol_11)
   Genes: HRD57_06975 or HRD57_07010 or HRD57_07060

35697. MNXR136292_c11_r
   24 MNXM1 + 24 MNXM1103302 + MNXM5623 → 24 MNXM740148 + MNXM6241  (cytosol_11)
   Genes: HRD57_06975 or HRD57_07010 or HRD57_07060

35698. MNXR136292_c11
   24 MNXM740148 + MNXM6241 → 24 MNXM1 + 24 MNXM1103302 + MNXM5623  (cytosol_11)
   Genes: HRD57_06975 or HRD57_07010 or HRD57_07060

35699. MNXR136293_c11_r
   24 MNXM1 + 24 MNXM1103302 + MNXM5793 → 24 MNXM740148 + MNXM6243  (cytosol_11)
   Genes: HRD57_06975 or HRD57_07010 or HRD57_07060

35700. MNXR136293_c11
   24 MNXM740148 + MNXM6243 → 24 MNXM1 + 24 MNXM1103302 + MNXM5793  (cytosol_11)
   Genes: HRD57_06975 or HRD57_07010 or HRD57_07060

35701. MNXR153310_c11
   MNXM1 + MNXM1103718 + MNXM737489 → MNXM11 + MNXM736453  (cytosol_11)
   Genes: HRD57_10715

35702. MNXR145992_c11
   MNXM736453 + MNXM66 → MNXM1 + MNXM1103302 + MNXM739997  (cytosol_11)

35703. MNXR153312_c11
   MNXM1 + MNXM1103718 + MNXM90511 → MNXM11 + MNXM736319  (cytosol_11)
   Genes: HRD57_10715

35704. MNXR102596_c11
   MNXM736319 + MNXM66 → MNXM1 + MNXM1103302 + MNXM5269  (cytosol_11)

35705. MNXR155691_c11
   H2O + MNXM1 + MNXM266 → MNXM729302 + MNXM234  (cytosol_11)
   Genes: HRD57_06055

35706. MNXR102028_c11
   H2O + MNXM234 → MNXM9 + MNXM492  (cytosol_11)
   Genes: HRD57_12005

35707. MNXR97817_c11
   MNXM3 + MNXM492 → MNXM1 + MNXM40333 + MNXM234  (cytosol_11)
   Genes: HRD57_11560

35708. MNXR97207_c11
   H2O + MNXM1 + MNXM704 → MNXM729302 + MNXM492  (cytosol_11)
   Genes: HRD57_00780

35709. MNXR100024_c11
   MNXM3 + MNXM741173 + MNXM729302 → MNXM1 + MNXM40333 + MNXM9 + MNXM37  (cytosol_11)
   Genes: HRD57_01035

35710. MNXR134418_c11
   MNXM1 + MNXM738702 + MNXM807 → MNXM5 + MNXM480  (cytosol_11)
   Genes: HRD57_02235

35711. MNXR188900_c11
   H2O + MNXM1104774 + MNXM480 → MNXM727276 + MNXM1563  (cytosol_11)
   Genes: HRD57_02230

35712. MNXR104301_c11_r
   MNXM741173 + MNXM1563 → MNXM20 + MNXM729177  (cytosol_11)

35713. MNXR95862_c11
   MNXM144 + MNXM20 → MNXM244 + MNXM741173  (cytosol_11)

35714. MNXR110693_c11
   MNXM1 + MNXM244 → MNXM75 + MNXM13  (cytosol_11)

35715. MNXR190509_c11
   MNXM8 + MNXM727276 + MNXM75 → MNXM1 + MNXM10 + MNXM1104266  (cytosol_11)
   Genes: HRD57_09180

35716. MNXR100325_c11
   MNXM1 + MNXM10 + MNXM392 → MNXM8 + MNXM732052  (cytosol_11)
   Genes: HRD57_05895 or HRD57_00195

35717. MNXR100328_c11
   MNXM3 + MNXM732052 → MNXM1 + MNXM40333 + MNXM727604  (cytosol_11)
   Genes: HRD57_04580

35718. MNXR190914_c11
   MNXM1 + MNXM738702 + MNXM281 → MNXM5 + MNXM1103936  (cytosol_11)
   Genes: HRD57_06775

35719. MNXR188141_c11
   MNXM8 + MNXM29 + MNXM1103936 → MNXM10 + MNXM729302 + MNXM13 + MNXM1102150  (cytosol_11)
   Genes: HRD57_06430

35720. MNXR101008_c11
   MNXM1 + MNXM10 + MNXM310 → MNXM8 + MNXM909  (cytosol_11)
   Genes: HRD57_09565

35721. MNXR152921_c11
   MNXM8 + MNXM733232 → MNXM1 + MNXM10 + MNXM20  (cytosol_11)
   Genes: HRD57_07270

35722. MNXR101863_c11
   MNXM1 + MNXM10 + MNXM509 → MNXM8 + MNXM223  (cytosol_11)
   Genes: HRD57_10520 or HRD57_02955

35723. MNXR190634_c11
   MNXM8 + MNXM20 + MNXM727276 → MNXM10 + MNXM1104774 + MNXM13  (cytosol_11)
   Genes: HRD57_06430

35724. MNXR101871_c11
   MNXM1 + MNXM10 + MNXM12236 → MNXM8 + MNXM12233  (cytosol_11)
   Genes: HRD57_11970 or HRD57_12860

35725. MNXR95708_c11
   MNXM8 + MNXM729800 → MNXM1 + MNXM10 + MNXM736417  (cytosol_11)
   Genes: HRD57_05905

35726. MNXR101872_c11
   MNXM1 + MNXM10 + MNXM232 → MNXM8 + MNXM191  (cytosol_11)
   Genes: HRD57_10520

35727. MNXR191178_c11
   2 MNXM735438 + MNXM191 → 2 MNXM1 + MNXM232 + 2 MNXM1107906  (cytosol_11)

35728. MNXR191196_c11
   2 MNXM1 + 2 MNXM1107906 → MNXM735438 + MNXM732620  (cytosol_11)
   Genes: HRD57_06820

35729. MNXR96455_c11
   2 MNXM732620 → 2 H2O + MNXM735438  (cytosol_11)
   Genes: HRD57_05905

35730. MNXR95149_c11
   H2O + MNXM1106 + MNXM735438 → MNXM310 + MNXM729302 + MNXM732620  (cytosol_11)

35731. MNXR100355_c11
   MNXM310 + MNXM490899 → MNXM1093274  (cytosol_11)
   Genes: HRD57_07880

35732. MNXR100353_c11
   H2O + MNXM1093274 → MNXM1 + MNXM731834 + MNXM490899  (cytosol_11)
   Genes: HRD57_03945

35733. MNXR110946_c11
   MNXM1 + MNXM726805 → H2O + MNXM1091615  (cytosol_11)

35734. MNXR159798_c11
   H2O + MNXM1091615 → MNXM1 + MNXM727276 + MNXM552  (cytosol_11)
   Genes: HRD57_11295

35735. MNXR97489_c11
   MNXM1 + MNXM738702 + MNXM936 → MNXM5 + MNXM114283  (cytosol_11)
   Genes: HRD57_10685 or HRD57_03495

35736. MNXR97815_c11
   MNXM5 + MNXM772 → MNXM1 + MNXM738702 + MNXM386  (cytosol_11)

35737. MNXR156016_c11
   MNXM1 + MNXM738702 + MNXM145 → MNXM5 + MNXM1092921  (cytosol_11)
   Genes: HRD57_09350

35738. MNXR156015_c11
   MNXM8 + MNXM1092921 → MNXM1 + MNXM10 + MNXM145  (cytosol_11)
   Genes: HRD57_09350

35739. MNXR101876_c11
   MNXM1 + MNXM10 + MNXM2178 → MNXM8 + MNXM558  (cytosol_11)
   Genes: HRD57_10520

35740. MNXR99639_c11
   MNXM737340 + MNXM558 → MNXM25 + MNXM2178  (cytosol_11)

35741. MNXR190674_c11
   MNXM1102072 + MNXM2178 → MNXM1 + MNXM1102167 + MNXM509  (cytosol_11)
   Genes: HRD57_03905

35742. MNXR152915_c11
   H2O + MNXM1102167 → MNXM168 + MNXM731817  (cytosol_11)
   Genes: HRD57_01590 or HRD57_04055

35743. MNXR133777_c11_r
   MNXM168 + MNXM1103205 → MNXM9 + MNXM1105760  (cytosol_11)
   Genes: HRD57_00805 or HRD57_00810

35744. MNXR190591_c11
   H2O + MNXM1105760 → MNXM168 + MNXM1108051  (cytosol_11)
   Genes: HRD57_08045

35745. MNXR189840_c11
   MNXM3 + MNXM1108051 → MNXM1 + MNXM40333 + MNXM1104056  (cytosol_11)
   Genes: HRD57_09635

35746. MNXR188742_c11
   H2O + MNXM1104056 → MNXM9 + MNXM1108051  (cytosol_11)
   Genes: HRD57_01150

35747. MNXR146298_c11_r
   MNXM1108051 + MNXM123 → H2O + MNXM731818  (cytosol_11)
   Genes: HRD57_11895

35748. MNXR146298_c11
   H2O + MNXM731818 → MNXM1108051 + MNXM123  (cytosol_11)
   Genes: HRD57_11895

35749. MNXR97019_c11
   MNXM123 + MNXM737787 → H2O + MNXM319  (cytosol_11)
   Genes: HRD57_01975

35750. MNXR97012_c11
   H2O + MNXM319 → MNXM159 + MNXM729302 + MNXM738068  (cytosol_11)
   Genes: HRD57_01980

35751. MNXR188559_c11
   MNXM159 + MNXM727276 → MNXM39 + MNXM1106156  (cytosol_11)
   Genes: HRD57_06625

35752. MNXR188621_c11
   MNXM5 + MNXM1106156 → MNXM1 + MNXM738702 + MNXM1104673  (cytosol_11)
   Genes: HRD57_08020

35753. MNXR188621_c11_r
   MNXM1 + MNXM738702 + MNXM1104673 → MNXM5 + MNXM1106156  (cytosol_11)
   Genes: HRD57_08020

35754. MNXR188623_c11
   MNXM9 + MNXM1106156 → MNXM727276 + MNXM1499  (cytosol_11)
   Genes: HRD57_04545

35755. MNXR154391_c11
   MNXM3 + MNXM727276 + MNXM1104965 → MNXM11 + MNXM728294 + MNXM162788  (cytosol_11)

35756. MNXR118585_c11
   H2O + MNXM162788 → MNXM1 + MNXM727276 + MNXM1104965  (cytosol_11)
   Genes: HRD57_00630

35757. MNXR153413_c11
   MNXM1 + MNXM738702 + MNXM622 → MNXM5 + MNXM730435  (cytosol_11)

35758. MNXR100113_c11
   H2O + MNXM5 + MNXM1378 → 2 MNXM1 + MNXM738702 + MNXM1406  (cytosol_11)

35759. MNXR100114_c11
   H2O + MNXM1406 → MNXM741173 + MNXM192  (cytosol_11)
   Genes: HRD57_01675

35760. MNXR145008_c11
   MNXM3 + MNXM741173 + MNXM118 → MNXM1 + MNXM40333 + MNXM9 + MNXM731265  (cytosol_11)

35761. MNXR99561_c11
   4 MNXM1 + MNXM735438 + 4 MNXM726711 → 2 H2O + 4 MNXM726712  (cytosol_11)
   Genes: HRD57_09850

35762. MNXR157435_c11
   2 MNXM1107753 + MNXM726712 → MNXM1107801  (cytosol_11)
   Genes: none (spontaneous)

35763. MNXR157435_c11_r
   MNXM1107801 → 2 MNXM1107753 + MNXM726712  (cytosol_11)
   Genes: none (spontaneous)

35764. MNXR106384_c11_r
   MNXM10 + 2 MNXM726712 → MNXM1 + MNXM8 + 2 MNXM726711  (cytosol_11)

35765. MNXR97400_c11
   MNXM1 + MNXM738702 + MNXM617 → MNXM5 + MNXM281  (cytosol_11)
   Genes: HRD57_06775

35766. MNXR100086_c11
   H2O + MNXM5 + MNXM741173 → MNXM1 + MNXM738702 + MNXM20 + MNXM729302  (cytosol_11)
   Genes: HRD57_03140

35767. MNXR99896_c11
   MNXM1 + MNXM738702 + MNXM1280 → MNXM5 + MNXM9 + MNXM1093051  (cytosol_11)
   Genes: HRD57_12995

35768. MNXR153703_c11
   MNXM1093051 → H2O + MNXM1 + MNXM1105060  (cytosol_11)
   Genes: none (spontaneous)

35769. MNXR102302_c11
   2 MNXM1 + MNXM738702 + MNXM1105060 → MNXM5 + MNXM114  (cytosol_11)
   Genes: HRD57_11430

35770. MNXR100389_c11
   MNXM5 + MNXM734080 → MNXM738702 + MNXM13 + MNXM145  (cytosol_11)
   Genes: HRD57_03255 or HRD57_09115

35771. MNXR146192_c11
   MNXM37 + MNXM739945 + MNXM145 → 3 H2O + MNXM1 + MNXM9 + MNXM741173 + MNXM161  (cytosol_11)

35772. MNXR103368_c11
   H2O + MNXM161 → MNXM9 + MNXM311  (cytosol_11)
   Genes: HRD57_01240

35773. MNXR103361_c11
   MNXM3 + MNXM311 → MNXM1 + MNXM40333 + MNXM161  (cytosol_11)
   Genes: HRD57_00860

35774. MNXR146192_c11_r
   3 H2O + MNXM1 + MNXM9 + MNXM741173 + MNXM161 → MNXM37 + MNXM739945 + MNXM145  (cytosol_11)

35775. MNXR104083_c11
   MNXM145 → MNXM186  (cytosol_11)
   Genes: HRD57_10015 or HRD57_08060 or HRD57_09060 or HRD57_09865 or HRD57_12605

35776. MNXR160833_c11
   MNXM9 + MNXM186 → H2O + MNXM280 + MNXM739945  (cytosol_11)
   Genes: HRD57_11090

35777. MNXR95269_c11_r
   MNXM40333 + MNXM280 → MNXM3 + MNXM26  (cytosol_11)
   Genes: HRD57_11220

35778. MNXR190571_c11
   MNXM3 + MNXM727276 + MNXM26 → MNXM1 + MNXM11 + MNXM728294 + MNXM1104266  (cytosol_11)

35779. MNXR109490_c11
   MNXM1104266 + MNXM1104944 → MNXM1 + MNXM727276 + MNXM1105798  (cytosol_11)
   Genes: HRD57_12120

35780. MNXR106519_c11
   MNXM1 + MNXM1101474 + MNXM1105798 → MNXM11 + MNXM1104529  (cytosol_11)
   Genes: HRD57_12120

35781. MNXR146642_c11
   MNXM1104529 → MNXM1100890  (cytosol_11)
   Genes: HRD57_10450

35782. MNXR146642_c11_r
   MNXM1100890 → MNXM1104529  (cytosol_11)
   Genes: HRD57_10450

35783. MNXR146653_c11
   MNXM73 + MNXM1104529 → MNXM9 + MNXM731472  (cytosol_11)
   Genes: HRD57_03765 or HRD57_07735

35784. MNXR152004_c11
   MNXM1 + MNXM738702 + MNXM731472 → MNXM5 + MNXM1107410  (cytosol_11)
   Genes: HRD57_04570

35785. MNXR152000_c11
   MNXM3 + MNXM1105732 + MNXM1107410 → MNXM1 + MNXM40333 + MNXM9 + MNXM732162  (cytosol_11)
   Genes: HRD57_06340

35786. MNXR144949_c11
   MNXM1 + MNXM738702 + MNXM1108073 → MNXM5 + MNXM9 + MNXM739945  (cytosol_11)
   Genes: HRD57_07825

35787. MNXR101443_c11
   MNXM5 + MNXM1107192 → MNXM738702 + MNXM23 + MNXM13  (cytosol_11)
   Genes: HRD57_10510

35788. MNXR188625_c11
   MNXM8 + MNXM23 + MNXM727276 → MNXM10 + MNXM1104266 + MNXM13  (cytosol_11)
   Genes: HRD57_06430 and HRD57_06440 and HRD57_06445 and HRD57_06435

35789. MNXR159744_c11
   H2O + MNXM10 → MNXM1093417  (cytosol_11)
   Genes: none (spontaneous)

35790. MNXR159748_c11_r
   MNXM1093417 → MNXM1093418  (cytosol_11)
   Genes: HRD57_11215

35791. MNXR159747_c11
   MNXM40333 + MNXM1093418 → MNXM1 + MNXM9 + MNXM728294 + MNXM10  (cytosol_11)
   Genes: HRD57_11215

35792. MNXR101879_c11
   MNXM1 + MNXM10 + MNXM732620 → 2 H2O + MNXM8  (cytosol_11)
   Genes: HRD57_11360

35793. MNXR152943_c11
   MNXM732880 + MNXM8 → MNXM1 + MNXM10 + MNXM310  (cytosol_11)

35794. MNXR102010_c11
   MNXM1 + MNXM10 + MNXM735438 → MNXM8 + MNXM732620  (cytosol_11)
   Genes: HRD57_08755 or HRD57_11360

35795. MNXR101486_c11
   MNXM732620 + MNXM738804 → H2O + MNXM8825  (cytosol_11)
   Genes: HRD57_01330

35796. MNXR145595_c11
   MNXM741334 + MNXM8825 → H2O + MNXM729076 + MNXM738804  (cytosol_11)
   Genes: HRD57_01330

35797. MNXR146526_c11
   MNXM1 + MNXM738702 + MNXM729076 → MNXM5 + MNXM741334  (cytosol_11)
   Genes: HRD57_08820 or HRD57_09020 or HRD57_11115

35798. MNXR105368_c11
   2 H2O + MNXM5 + MNXM848 → MNXM1 + MNXM738702 + MNXM733010  (cytosol_11)

35799. MNXR145050_c11
   MNXM1 + MNXM3 + MNXM1106065 → MNXM11 + MNXM1105977  (cytosol_11)
   Genes: HRD57_06600 and HRD57_06605

35800. MNXR135832_c11
   MNXM1105977 + MNXM6281 → MNXM40333 + MNXM738131  (cytosol_11)
   Genes: HRD57_06585

35801. MNXR154206_c11
   MNXM40333 + MNXM1093259 → MNXM3 + MNXM1091853  (cytosol_11)
   Genes: HRD57_11220

35802. MNXR94771_c11
   MNXM3 + MNXM402 + MNXM3450 → MNXM11 + MNXM728294 + MNXM1771  (cytosol_11)

35803. MNXR95450_c11
   MNXM3 + MNXM728294 → 2 MNXM40333  (cytosol_11)
   Genes: HRD57_00980

35804. MNXR154207_c11
   MNXM40333 + MNXM1093219 → MNXM3 + MNXM1091720  (cytosol_11)
   Genes: HRD57_11220

35805. MNXR94772_c11
   MNXM3 + MNXM34739 + MNXM314 → MNXM11 + MNXM728294 + MNXM737417  (cytosol_11)

35806. MNXR190163_c11
   MNXM728294 + MNXM1103428 → MNXM40333 + MNXM1104559  (cytosol_11)
   Genes: HRD57_00980

35807. MNXR189751_c11
   MNXM3 + MNXM1104559 → MNXM40333 + MNXM1103428  (cytosol_11)
   Genes: HRD57_12125

35808. MNXR159017_c11
   MNXM1103428 + MNXM731056 → MNXM1 + MNXM1104559 + MNXM1103932  (cytosol_11)
   Genes: HRD57_04645

35809. MNXR146531_c11
   MNXM1103932 → MNXM739945 + MNXM77  (cytosol_11)
   Genes: HRD57_03830 or HRD57_12705

35810. MNXR146501_c11
   MNXM739945 + MNXM733314 → MNXM1107898 + MNXM258  (cytosol_11)
   Genes: HRD57_09080

35811. MNXR95621_c11
   MNXM1107898 → MNXM148082  (cytosol_11)
   Genes: HRD57_08065

35812. MNXR104115_c11
   MNXM148082 → MNXM736417 + MNXM145  (cytosol_11)
   Genes: HRD57_08070

35813. MNXR156015_c11_r
   MNXM1 + MNXM10 + MNXM145 → MNXM8 + MNXM1092921  (cytosol_11)
   Genes: HRD57_09350

35814. MNXR95749_c11
   H2O + MNXM8 + MNXM75 → 2 MNXM1 + MNXM10 + MNXM26  (cytosol_11)
   Genes: HRD57_05915

35815. MNXR102303_c11
   2 MNXM1 + MNXM10 + MNXM1105060 → MNXM8 + MNXM114  (cytosol_11)
   Genes: HRD57_11430

35816. MNXR95752_c11
   H2O + MNXM8 + MNXM2212 → 2 MNXM1 + MNXM10 + MNXM29  (cytosol_11)
   Genes: HRD57_05915

35817. MNXR195416_c11
   MNXM1 + MNXM10 + MNXM1467 → MNXM8 + MNXM1137654  (cytosol_11)
   Genes: HRD57_09110

35818. MNXR96237_c11
   H2O + MNXM8 + MNXM457 → 2 MNXM1 + MNXM10 + MNXM289  (cytosol_11)
   Genes: HRD57_09705

35819. MNXR149701_c11
   MNXM1 + MNXM10 + MNXM611 → MNXM8 + MNXM602  (cytosol_11)
   Genes: HRD57_05795

35820. MNXR104379_c11
   MNXM3 + MNXM602 → MNXM1 + MNXM40333 + MNXM1265  (cytosol_11)
   Genes: HRD57_05825

35821. MNXR103226_c11
   MNXM73 + MNXM1265 → MNXM9 + MNXM1365  (cytosol_11)
   Genes: HRD57_05820

35822. MNXR96709_c11
   MNXM1365 → MNXM9 + MNXM337  (cytosol_11)
   Genes: HRD57_05810

35823. MNXR153200_c11
   MNXM337 → MNXM737312  (cytosol_11)
   Genes: HRD57_05800 or HRD57_04715

35824. MNXR146103_c11
   MNXM8 + MNXM737312 → MNXM10 + MNXM13 + MNXM153  (cytosol_11)
   Genes: HRD57_05815

35825. MNXR106390_c11
   MNXM3 + MNXM10 → MNXM1 + MNXM738702 + MNXM40333  (cytosol_11)

35826. MNXR100291_c11
   MNXM1 + MNXM738702 + MNXM20 + MNXM37 → MNXM5 + 2 MNXM741173  (cytosol_11)
   Genes: HRD57_02215

35827. MNXR149699_c11
   MNXM5 + MNXM736788 → MNXM1 + MNXM738702 + MNXM736874  (cytosol_11)
   Genes: HRD57_05795

35828. MNXR145076_c11
   MNXM1 + MNXM738702 + MNXM731032 → MNXM5 + MNXM1453 + MNXM90886  (cytosol_11)

35829. MNXR99850_c11
   MNXM1453 → MNXM405  (cytosol_11)

35830. MNXR103095_c11
   2 MNXM405 → 2 H2O + MNXM1 + MNXM554  (cytosol_11)

35831. MNXR100303_c11
   MNXM1 + 2 MNXM69 → MNXM13 + MNXM475  (cytosol_11)

35832. MNXR107151_c11
   MNXM1 + MNXM738702 + MNXM475 → MNXM5 + MNXM732052  (cytosol_11)
   Genes: HRD57_08210

35833. MNXR104650_c11
   3 H2O + 3 MNXM5 + MNXM124865 → 5 MNXM1 + 3 MNXM738702 + MNXM726339  (cytosol_11)

35834. MNXR188145_c11
   2 MNXM1 + MNXM738702 + MNXM1101285 → MNXM5 + MNXM729302 + MNXM1101868  (cytosol_11)
   Genes: HRD57_06455

35835. MNXR188247_c11
   H2O + MNXM1101868 → MNXM1104518  (cytosol_11)

35836. MNXR190625_c11_r
   MNXM1103936 + MNXM1104518 → MNXM1103365 + MNXM1102376  (cytosol_11)

35837. MNXR188454_c11_r
   MNXM1 + MNXM1102376 → H2O + MNXM511  (cytosol_11)
   Genes: HRD57_02740 or HRD57_05705

35838. MNXR188456_c11_r
   MNXM738702 + MNXM511 → MNXM5 + MNXM1102150  (cytosol_11)
   Genes: HRD57_02740